Pathway: beta-Alanine metabolism - Micavibrio aeruginosavorus EPB
KEGG pathway man00410
Organism: Micavibrio aeruginosavorus EPB (Prokaryotes > Bacteria > Bdellovibrionota > Micavibrio)
Derived from the reference map by orthology, which does not show that the pathway is active here.
Class: Metabolism > Metabolism of other amino acids

Reactions
- 3-Oxopropanoate => Acetyl-CoA. 3-Oxopropanoate + CoA + NAD+ <=> Acetyl-CoA + CO2 + NADH + H+ (R00705, EC 1.2.1.18, 1.2.1.27). Catalysed by malonate-semialdehyde dehydrogenase (acetylating) / methylmalonate-semialdehyde dehydrogenase: A11S_297.
- 3-Oxopropanoate => Acetyl-CoA. 3-Oxopropanoate + CoA + NADP+ <=> Acetyl-CoA + CO2 + NADPH + H+ (R00706, EC 1.2.1.18). Catalysed by malonate-semialdehyde dehydrogenase (acetylating) / methylmalonate-semialdehyde dehydrogenase: A11S_297.
- 3-Oxopropanoate <=> beta-Alanine. L-Alanine + 3-Oxopropanoate <=> Pyruvate + beta-Alanine (R00907, EC 2.6.1.18). Catalysed by beta-alanine--pyruvate transaminase: A11S_422.
- 3-Aminopropanal => beta-Alanine. 3-Aminopropanal + NAD+ + H2O <=> beta-Alanine + NADH + H+ (R00904, EC 1.2.1.3). Catalysed by aldehyde dehydrogenase (NAD+): A11S_1412.
- 4-Aminobutyraldehyde => 4-Aminobutanoate. 4-Aminobutyraldehyde + NAD+ + H2O <=> 4-Aminobutanoate + NADH + H+ (R02549, EC 1.2.1.3). Catalysed by aldehyde dehydrogenase (NAD+): A11S_1412.

Compounds on the reference map, across all species
Acetyl-CoA; L-Aspartate; Malonyl-CoA; beta-Alanine; Propanoyl-CoA; Uracil; L-Histidine; 3-Oxopropanoate; Spermidine; 4-Aminobutanoate; Malonate; Carnosine; 5,6-Dihydrouracil; 4-Aminobutyraldehyde; Spermine; Propynoate; Pantothenate; Propenoyl-CoA; 1,3-Diaminopropane; 3-Hydroxypropanoate; N-Acetyl-beta-alanine; beta-Alanyl-N(pi)-methyl-L-histidine; beta-Alanyl-CoA; 3-Ureidopropionate; D-4'-Phosphopantothenate; Quinolinate; beta-Alanyl-L-arginine; beta-Alanyl-L-lysine; 3-Aminopropanal; 3-Hydroxypropionyl-CoA; beta-Nitropropanoate; 3-Aminopropiononitrile

Related pathways
- Fatty acid biosynthesis; Pyrimidine metabolism; Alanine, aspartate and glutamate metabolism; Arginine and proline metabolism; Cyanoamino acid metabolism; Propanoate metabolism; Pantothenate and CoA biosynthesis
